Reactions with no subsystem in Homo sapiens (part 98 of 100)
Subsystem of ecHuman-GEM-integrated (HanhanXioyoge/ECOMAP), a genome-scale metabolic model of Homo sapiens. It holds 24260 reactions and 1890 genes.

- H2O + neuromedin N -> leucine + neuromedin N(1-4) in the extracellular. Carboxypeptidase A (EC 3.4.17.1), encoded by CPA2.
- leucine + neuromedin N(1-4) -> H2O + neuromedin N in the extracellular. Carboxypeptidase A (reversible) (EC 3.4.17.1), encoded by CPA5.
- H2O + neuromedin N -> leucine + neuromedin N(1-4) in the extracellular. Carboxypeptidase A (EC 3.4.17.1), encoded by CPA5.
- leucine + neuromedin N(1-4) -> H2O + neuromedin N in the extracellular. Carboxypeptidase A (reversible) (EC 3.4.17.1), encoded by CPA6.
- H2O + neuromedin N -> leucine + neuromedin N(1-4) in the extracellular. Carboxypeptidase A (EC 3.4.17.1), encoded by CPA6.
- 2 H2O + kinetensin -> kinetensin 1-3 + kinetensin 4-8 + leucine in the extracellular. MAR09483_EXP_1 (EC 3.4.21.59), encoded by TPSD1.
- 2 H2O + kinetensin -> kinetensin 1-3 + kinetensin 4-8 + leucine in the extracellular. MAR09483_EXP_2 (EC 3.4.21.59), encoded by TPSAB1.
- 2 H2O + kinetensin -> kinetensin 1-3 + kinetensin 4-8 + leucine in the extracellular. MAR09483_EXP_3 (EC 3.4.21.59), encoded by TPSB2.
- H2O + phosphatidylinositol-4,5-bisphosphate -> 1-phosphatidyl-1D-myo-inositol-5-phosphate + Pi in the mitochondria. Phosphatidylinositol-3,4-Bisphosphate 4-Phosphatase (EC 3.1.3.66), encoded by OXSM.
- 1-phosphatidyl-1D-myo-inositol-5-phosphate + Pi -> H2O + phosphatidylinositol-4,5-bisphosphate in the mitochondria. Phosphatidylinositol-3,4-Bisphosphate 4-Phosphatase (reversible) (EC 3.1.3.66), encoded by OXSM.
- 1-phosphatidyl-1D-myo-inositol-5-phosphate + ATP -> ADP + H+ + phosphatidylinositol-4,5-bisphosphate in the mitochondria. 1-Phosphatidylinositol 4-Kinase (EC 2.7.1.67), encoded by PI4KB.
- 1-phosphatidyl-1D-myo-inositol-5-phosphate + ATP -> ADP + H+ + phosphatidylinositol-4,5-bisphosphate in the mitochondria. 1-Phosphatidylinositol 4-Kinase (EC 2.7.1.67), encoded by PI4KA.
- H2O + phosphatidylinositol-4,5-bisphosphate -> 1-phosphatidyl-1D-myo-inositol-5-phosphate + Pi in the nucleus. Phosphatidylinositol-3,4-Bisphosphate 4-Phosphatase (EC 3.1.3.66), no gene assigned.
- 1-phosphatidyl-1D-myo-inositol-5-phosphate + Pi -> H2O + phosphatidylinositol-4,5-bisphosphate in the nucleus. Phosphatidylinositol-3,4-Bisphosphate 4-Phosphatase (reversible) (EC 3.1.3.66), no gene assigned.
- ATP + phosphatidylinositol-4,5-bisphosphate -> ADP + H+ + phosphatidylinositol-3,4,5-trisphosphate in the nucleus. ATP:1-phosphatidyl-1D-myo-inositol-4,5-bisphosphate 3-phosphotransferase, encoded by PIK3CB.
- H2O + phosphatidylinositol-3,4,5-trisphosphate -> phosphatidylinositol-4,5-bisphosphate + Pi in the nucleus. Phosphatidylinositol-3,4,5-trisphosphate 3-phosphohydrolase (EC 3.1.3.67), encoded by PTEN.
- ATP + phosphatidylinositol-4,5-bisphosphate -> ADP + H+ + phosphatidylinositol-3,4,5-trisphosphate in the nucleus. ATP:1-phosphatidyl-1D-myo-inositol-4,5-bisphosphate 3-phosphotransferase, encoded by PIK3CG.
- H2O + phosphatidylinositol-3,4,5-trisphosphate -> 1-phosphatidyl-1D-myo-inositol-3,4-bisphosphate + Pi in the nucleus. 1-phosphatidyl-1D-myo-inositol-3,4,5-trisphosphate 5-phosphohydrolase, encoded by INPPL1.
- 1-phosphatidyl-1D-myo-inositol-3,4-bisphosphate + H2O -> 1-phosphatidyl-1D-myo-inositol-4-phosphate + Pi in the nucleus. 1-Phosphatidyl-1D-myo-inositol 3,4-bisphosphate 3-phosphohydrolase, encoded by MTM1.
- 1-phosphatidyl-1D-myo-inositol-4-phosphate + ATP -> 1-phosphatidyl-1D-myo-inositol-3,4-bisphosphate + ADP + H+ in the nucleus. ATP:1-phosphatidyl-1D-myo-inositol-4-phosphate 3-phosphotransferase, encoded by PIK3C2A and PIK3C2B.
- 1-phosphatidyl-1D-myo-inositol-3,4-bisphosphate + H2O -> 1-phosphatidyl-1D-myo-inositol-3-phosphate + Pi in the nucleus. 1-phosphatidyl-1D-myo-inositol-3,4-bisphosphate 4-phosphohydrolase, encoded by INPP4A.
- 1-phosphatidyl-1D-myo-inositol-3-phosphate + H2O -> PI pool + Pi in the nucleus. 1-Phosphatidyl-1D-myo-inositol 3-phosphate 3-phosphohydrolase, encoded by MTM1.
- ATP + PI pool -> 1-phosphatidyl-1D-myo-inositol-3-phosphate + ADP + H+ in the nucleus. ATP:1-phosphatidyl-1D-myo-inositol 3-phosphotransferase, encoded by PIK3C3.
- 1-phosphatidyl-1D-myo-inositol-3-phosphate + ATP -> 1-phosphatidyl-1D-myo-inositol-3,4-bisphosphate + ADP + H+ in the nucleus. MAR08814_EXP_1, encoded by PIP5K1B.
- 1-phosphatidyl-1D-myo-inositol-3,4-bisphosphate + H2O -> 1-phosphatidyl-1D-myo-inositol-3-phosphate + Pi in the nucleus. 1-phosphatidyl-1D-myo-inositol-3,4-bisphosphate 4-phosphohydrolase, encoded by INPP4B.
- 1-phosphatidyl-1D-myo-inositol-3-phosphate + ATP -> 1-phosphatidyl-1D-myo-inositol-3,4-bisphosphate + ADP + H+ in the nucleus. MAR08814_EXP_2, encoded by PIP5K1A.
- 1-phosphatidyl-1D-myo-inositol-3,4-bisphosphate + ATP -> ADP + H+ + phosphatidylinositol-3,4,5-trisphosphate in the nucleus. MAR08811_EXP_1, encoded by PIP5K1B.
- H2O + phosphatidylinositol-3,4,5-trisphosphate -> 1-phosphatidyl-1D-myo-inositol-3,4-bisphosphate + Pi in the nucleus. 1-phosphatidyl-1D-myo-inositol-3,4,5-trisphosphate 5-phosphohydrolase, encoded by INPP5D.
- 1-phosphatidyl-1D-myo-inositol-3,4-bisphosphate + ATP -> ADP + H+ + phosphatidylinositol-3,4,5-trisphosphate in the nucleus. MAR08811_EXP_2, encoded by PIP5K1A.
- 1-phosphatidyl-1D-myo-inositol-3,4-bisphosphate + ATP -> ADP + H+ + phosphatidylinositol-3,4,5-trisphosphate in the nucleus. MAR08811_EXP_3, encoded by PIP5KL1.
- 1-phosphatidyl-1D-myo-inositol-3,4-bisphosphate + ATP -> ADP + H+ + phosphatidylinositol-3,4,5-trisphosphate in the nucleus. MAR08811_EXP_4, encoded by PIP5K1C.
- 1-phosphatidyl-1D-myo-inositol-3-phosphate + ATP -> 1-phosphatidyl-1D-myo-inositol-3,4-bisphosphate + ADP + H+ in the nucleus. MAR08814_EXP_3, encoded by PIP5KL1.
- 1-phosphatidyl-1D-myo-inositol-3-phosphate + ATP -> 1-phosphatidyl-1D-myo-inositol-3,4-bisphosphate + ADP + H+ in the nucleus. MAR08814_EXP_4, encoded by PIP5K1C.
- ATP + PI pool -> 1-phosphatidyl-1D-myo-inositol-4-phosphate + ADP + H+ in the nucleus. ATP:1-Phosphatidyl-1D-myo-inositol 4-phosphotransferase, encoded by PI4K2B.
- 1-phosphatidyl-1D-myo-inositol-4-phosphate + ATP -> 1-phosphatidyl-1D-myo-inositol-3,4-bisphosphate + ADP + H+ in the nucleus. ATP:1-phosphatidyl-1D-myo-inositol-4-phosphate 3-phosphotransferase, encoded by PIK3C2G.
- 1-phosphatidyl-1D-myo-inositol-4-phosphate + H2O -> PI pool + Pi in the nucleus. ATP:1-Phosphatidyl-1D-myo-inositol 4-phosphotransferase, no gene assigned.
- ATP + PI pool -> 1-phosphatidyl-1D-myo-inositol-4-phosphate + ADP + H+ in the nucleus. ATP:1-Phosphatidyl-1D-myo-inositol 4-phosphotransferase, encoded by PI4KB.
- 1-phosphatidyl-1D-myo-inositol-4-phosphate + ATP -> ADP + H+ + phosphatidylinositol-4,5-bisphosphate in the nucleus. ATP:1-phosphatidyl-1D-myo-inositol-4-phosphate 5-phosphotransferase, encoded by PIP5K1B.
- ATP + phosphatidylinositol-4,5-bisphosphate -> ADP + H+ + phosphatidylinositol-3,4,5-trisphosphate in the nucleus. ATP:1-phosphatidyl-1D-myo-inositol-4,5-bisphosphate 3-phosphotransferase, encoded by PIK3CA.
- ATP + phosphatidylinositol-4,5-bisphosphate -> ADP + H+ + phosphatidylinositol-3,4,5-trisphosphate in the nucleus. ATP:1-phosphatidyl-1D-myo-inositol-4,5-bisphosphate 3-phosphotransferase, encoded by PIK3CD.
- H2O + phosphatidylinositol-4,5-bisphosphate -> 1-phosphatidyl-1D-myo-inositol-4-phosphate + Pi in the nucleus. Phosphatidyl-myo-inositol-4,5-bisphosphate 4-phosphohydrolase, encoded by SYNJ2.
- 1-phosphatidyl-1D-myo-inositol-4-phosphate + ATP -> ADP + H+ + phosphatidylinositol-4,5-bisphosphate in the nucleus. ATP:1-phosphatidyl-1D-myo-inositol-4-phosphate 5-phosphotransferase, encoded by PIP5K1A.
- H2O + phosphatidylinositol-4,5-bisphosphate -> 1-phosphatidyl-1D-myo-inositol-4-phosphate + Pi in the nucleus. Phosphatidyl-myo-inositol-4,5-bisphosphate 4-phosphohydrolase, encoded by OCRL.
- 1-phosphatidyl-1D-myo-inositol-4-phosphate + ATP -> ADP + H+ + phosphatidylinositol-4,5-bisphosphate in the nucleus. ATP:1-phosphatidyl-1D-myo-inositol-4-phosphate 5-phosphotransferase, encoded by PIP5KL1.
- H2O + phosphatidylinositol-4,5-bisphosphate -> 1-phosphatidyl-1D-myo-inositol-4-phosphate + Pi in the nucleus. Phosphatidyl-myo-inositol-4,5-bisphosphate 4-phosphohydrolase, encoded by INPP5E.
- 1-phosphatidyl-1D-myo-inositol-4-phosphate + ATP -> ADP + H+ + phosphatidylinositol-4,5-bisphosphate in the nucleus. ATP:1-phosphatidyl-1D-myo-inositol-4-phosphate 5-phosphotransferase, encoded by PIP5K1C.
- H2O + phosphatidylinositol-4,5-bisphosphate -> 1-phosphatidyl-1D-myo-inositol-4-phosphate + Pi in the nucleus. Phosphatidyl-myo-inositol-4,5-bisphosphate 4-phosphohydrolase, encoded by SYNJ1.
- 1-phosphatidyl-1D-myo-inositol-4-phosphate + H2O -> 1,2-diacylglycerol-LD-PI pool + 1D-myo-inositol-1,4-bisphosphate + H+ in the nucleus. MAR08823 (EC 3.1.4.11), encoded by PLCB1.
- H2O + phosphatidylinositol-4,5-bisphosphate -> 1-phosphatidyl-1D-myo-inositol-4-phosphate + Pi in the nucleus. Phosphatidyl-myo-inositol-4,5-bisphosphate 4-phosphohydrolase, encoded by INPP5B.
- H2O + phosphatidylinositol-4,5-bisphosphate -> 1,2-diacylglycerol-LD-PI pool + D-myo-inositol-1,4,5-trisphosphate + H+ in the nucleus. 1-Phosphatidyl-1D-myo-inositol-4,5-bisphosphate inositoltrisphosphohydrolase (EC 3.1.4.11), encoded by PLCB4.
- ATP + D-myo-inositol-1,4,5-trisphosphate -> 1D-myo-inositol-1,4,5,6-tetrakisphosphate + ADP + H+ in the nucleus. ATP:1D-myo-inositol-1,4,5-trisphosphate 6-phosphotransferase (EC 2.7.1.151), encoded by IPMK.
- 1D-myo-inositol-1,4,5,6-tetrakisphosphate + ATP -> 1D-myo-inositol-1,3,4,5,6-pentakisphosphate + ADP + H+ in the nucleus. ATP:1D-myo-inositol-1,4,5,6-tetrakisphosphate 3-phosphotransferase (EC 2.7.1.151), encoded by IPMK.
- ATP + D-myo-inositol-1,4,5-trisphosphate -> 1D-myo-inositol-1,3,4,5-tetrakisphosphate + ADP + H+ in the nucleus. ATP:1D-myo-inositol-1,4,5-trisphosphate 3-phosphotransferase (EC 2.7.1.151), encoded by IPMK.
- 1D-myo-inositol-1,3,4,5-tetrakisphosphate + ATP -> 1D-myo-inositol-1,3,4,5,6-pentakisphosphate + ADP + H+ in the nucleus. MAR08799 (EC 2.7.1.151), encoded by IPMK.
- H2O + phosphatidylinositol-4,5-bisphosphate -> 1,2-diacylglycerol-LD-PI pool + D-myo-inositol-1,4,5-trisphosphate + H+ in the nucleus. 1-Phosphatidyl-1D-myo-inositol-4,5-bisphosphate inositoltrisphosphohydrolase (EC 3.1.4.11), encoded by PLCD1.
- H2O + phosphatidylinositol-4,5-bisphosphate -> 1,2-diacylglycerol-LD-PI pool + D-myo-inositol-1,4,5-trisphosphate + H+ in the nucleus. 1-Phosphatidyl-1D-myo-inositol-4,5-bisphosphate inositoltrisphosphohydrolase (EC 3.1.4.11), encoded by PLCG2.
- H2O + phosphatidylinositol-4,5-bisphosphate -> 1,2-diacylglycerol-LD-PI pool + D-myo-inositol-1,4,5-trisphosphate + H+ in the nucleus. 1-Phosphatidyl-1D-myo-inositol-4,5-bisphosphate inositoltrisphosphohydrolase (EC 3.1.4.11), encoded by PLCD4.
- H2O + phosphatidylinositol-4,5-bisphosphate -> 1,2-diacylglycerol-LD-PI pool + D-myo-inositol-1,4,5-trisphosphate + H+ in the nucleus. 1-Phosphatidyl-1D-myo-inositol-4,5-bisphosphate inositoltrisphosphohydrolase (EC 3.1.4.11), encoded by PLCG1.
- H2O + phosphatidylinositol-4,5-bisphosphate -> 1,2-diacylglycerol-LD-PI pool + D-myo-inositol-1,4,5-trisphosphate + H+ in the nucleus. 1-Phosphatidyl-1D-myo-inositol-4,5-bisphosphate inositoltrisphosphohydrolase (EC 3.1.4.11), encoded by PLCB2.
- H2O + phosphatidylinositol-4,5-bisphosphate -> 1,2-diacylglycerol-LD-PI pool + D-myo-inositol-1,4,5-trisphosphate + H+ in the nucleus. 1-Phosphatidyl-1D-myo-inositol-4,5-bisphosphate inositoltrisphosphohydrolase (EC 3.1.4.11), encoded by PLCE1.
- H2O + phosphatidylinositol-4,5-bisphosphate -> 1,2-diacylglycerol-LD-PI pool + D-myo-inositol-1,4,5-trisphosphate + H+ in the nucleus. 1-Phosphatidyl-1D-myo-inositol-4,5-bisphosphate inositoltrisphosphohydrolase (EC 3.1.4.11), encoded by PLCZ1.
- H2O + phosphatidylinositol-4,5-bisphosphate -> 1,2-diacylglycerol-LD-PI pool + D-myo-inositol-1,4,5-trisphosphate + H+ in the nucleus. 1-Phosphatidyl-1D-myo-inositol-4,5-bisphosphate inositoltrisphosphohydrolase (EC 3.1.4.11), encoded by PLCB3.
- H2O + phosphatidylinositol-4,5-bisphosphate -> 1,2-diacylglycerol-LD-PI pool + D-myo-inositol-1,4,5-trisphosphate + H+ in the nucleus. 1-Phosphatidyl-1D-myo-inositol-4,5-bisphosphate inositoltrisphosphohydrolase (EC 3.1.4.11), encoded by PLCD3.
- H2O + phosphatidylinositol-4,5-bisphosphate -> 1,2-diacylglycerol-LD-PI pool + D-myo-inositol-1,4,5-trisphosphate + H+ in the nucleus. 1-Phosphatidyl-1D-myo-inositol-4,5-bisphosphate inositoltrisphosphohydrolase (EC 3.1.4.11), encoded by PLCB1.
- ATP + PI pool -> 1-phosphatidyl-1D-myo-inositol-4-phosphate + ADP + H+ in the nucleus. ATP:1-Phosphatidyl-1D-myo-inositol 4-phosphotransferase, encoded by PI4K2A.
- ATP + PI pool -> 1-phosphatidyl-1D-myo-inositol-4-phosphate + ADP + H+ in the nucleus. ATP:1-Phosphatidyl-1D-myo-inositol 4-phosphotransferase, encoded by PI4KA.
- ATP + PI pool -> 1-phosphatidyl-1D-myo-inositol-5-phosphate + ADP + H+ in the nucleus. MAR08831_EXP_1, encoded by PIP5K1B.
- 1-phosphatidyl-1D-myo-inositol-5-phosphate + H2O -> PI pool + Pi in the nucleus. Phosphatidylinositol-3,4,5-Trisphosphate 3-Phosphatase (EC 3.1.3.67), no gene assigned.
- ATP + PI pool -> 1-phosphatidyl-1D-myo-inositol-5-phosphate + ADP + H+ in the nucleus. MAR08831_EXP_2, encoded by PIP5K1A.
- 1-phosphatidyl-1D-myo-inositol-5-phosphate + ATP -> ADP + H+ + phosphatidylinositol-4,5-bisphosphate in the nucleus. ATP:1-phosphatidyl-1D-myo-inositol-5-phosphate 4-phosphotransferase, encoded by PIP4K2A.
- 1-phosphatidyl-1D-myo-inositol-5-phosphate + ATP -> ADP + H+ + phosphatidylinositol-4,5-bisphosphate in the nucleus. ATP:1-phosphatidyl-1D-myo-inositol-5-phosphate 4-phosphotransferase, encoded by PIP4K2C.
- 1-phosphatidyl-1D-myo-inositol-5-phosphate + ATP -> ADP + H+ + phosphatidylinositol-4,5-bisphosphate in the nucleus. ATP:1-phosphatidyl-1D-myo-inositol-5-phosphate 4-phosphotransferase, encoded by PIP4K2B.
- ATP + PI pool -> 1-phosphatidyl-1D-myo-inositol-5-phosphate + ADP + H+ in the nucleus. MAR08831_EXP_3, encoded by PIP5KL1.
- ATP + PI pool -> 1-phosphatidyl-1D-myo-inositol-5-phosphate + ADP + H+ in the nucleus. MAR08831_EXP_4, encoded by PIP5K1C.
- H2O + PI pool -> 1,2-diacylglycerol-LD-PI pool + H+ + inositol-1-phosphate in the nucleus. MAR08833 (EC 3.1.4.11), encoded by PLCB1.
- FAD + linoleoyl-CoA -> FADH2 + trans,cis,cis-2,9,12-octadecatrienoyl-CoA in the peroxisome. MAR02804_EXP_1 (EC 1.3.99.13), encoded by ACOX3.
- FADH2 + trans,cis,cis-2,9,12-octadecatrienoyl-CoA -> FAD + linoleoyl-CoA in the peroxisome. (reversible) (EC 1.3.99.13), encoded by ACOX3.
- FAD + linoleoyl-CoA -> FADH2 + trans,cis,cis-2,9,12-octadecatrienoyl-CoA in the peroxisome. MAR02804_EXP_2 (EC 1.3.99.13), encoded by ACOX1.
- FADH2 + trans,cis,cis-2,9,12-octadecatrienoyl-CoA -> FAD + linoleoyl-CoA in the peroxisome. (reversible) (EC 1.3.99.13), encoded by ACOX1.
- linoleoyl-CoA + O2 -> H2O2 + trans,cis,cis-2,9,12-octadecatrienoyl-CoA in the peroxisome. MAR03301_EXP_1 (EC 1.3.3.6), encoded by ACOX3.
- H2O + trans,cis,cis-2,9,12-octadecatrienoyl-CoA -> (3S)-3-hydroxylinoleoyl-CoA in the peroxisome. MAR03302 (EC 4.2.1.17), encoded by HADHA and EHHADH and ECI1 and ECI2.
- (3S)-3-hydroxylinoleoyl-CoA + NAD+ -> 3-oxolinoleoyl-CoA + H+ + NADH in the peroxisome. MAR03304 (EC 1.1.1.35, 1.1.1.211), encoded by ACAA1 and EHHADH and HSD17B4.
- 3-oxolinoleoyl-CoA + CoA -> acetyl-CoA + cis,cis-palmito-7,10-dienoyl-CoA in the peroxisome. MAR03305 (EC 2.3.1.16), encoded by ACAA1 and MYO5B.
- cis,cis-palmito-7,10-dienoyl-CoA + FAD -> FADH2 + trans,cis,cis-2,7,10-hexadecatrienoyl-CoA in the peroxisome. MAR02808_EXP_1 (EC 1.3.99.13), encoded by ACOX3.
- FADH2 + trans,cis,cis-2,7,10-hexadecatrienoyl-CoA -> cis,cis-palmito-7,10-dienoyl-CoA + FAD in the peroxisome. (reversible) (EC 1.3.99.13), encoded by ACOX3.
- cis,cis-palmito-7,10-dienoyl-CoA + FAD -> FADH2 + trans,cis,cis-2,7,10-hexadecatrienoyl-CoA in the peroxisome. MAR02808_EXP_2 (EC 1.3.99.13), encoded by ACOX1.
- FADH2 + trans,cis,cis-2,7,10-hexadecatrienoyl-CoA -> cis,cis-palmito-7,10-dienoyl-CoA + FAD in the peroxisome. (reversible) (EC 1.3.99.13), encoded by ACOX1.
- cis,cis-palmito-7,10-dienoyl-CoA + O2 -> H2O2 + trans,cis,cis-2,7,10-hexadecatrienoyl-CoA in the peroxisome. MAR03306_EXP_1 (EC 1.3.3.6), encoded by ACOX3.
- H2O + trans,cis,cis-2,7,10-hexadecatrienoyl-CoA -> (3S)-3-hydroxy-cis,cis-palmito-7,10-dienoyl-CoA in the peroxisome. MAR03307 (EC 4.2.1.17), encoded by HADHA and EHHADH and ECI1 and ECI2.
- (3S)-3-hydroxy-cis,cis-palmito-7,10-dienoyl-CoA + NAD+ -> 3-oxo-cis,cis-7,10-hexadecadienoyl-CoA + H+ + NADH in the peroxisome. MAR03309 (EC 1.1.1.35, 1.1.1.211), encoded by ACAA1 and EHHADH and HSD17B4.
- 3-oxo-cis,cis-7,10-hexadecadienoyl-CoA + CoA -> acetyl-CoA + cis,cis-myristo-5,8-dienoyl-CoA in the peroxisome. MAR03310 (EC 2.3.1.16), encoded by ACAA1 and MYO5B.
- cis,cis-myristo-5,8-dienoyl-CoA + FAD -> FADH2 + trans-2-cis,cis-5,8-tetradecatrienoyl-CoA in the peroxisome. MAR02810_EXP_1 (EC 1.3.99.13), encoded by ACOX3.
- FADH2 + trans-2-cis,cis-5,8-tetradecatrienoyl-CoA -> cis,cis-myristo-5,8-dienoyl-CoA + FAD in the peroxisome. (reversible) (EC 1.3.99.13), encoded by ACOX3.
- cis,cis-myristo-5,8-dienoyl-CoA + FAD -> FADH2 + trans-2-cis,cis-5,8-tetradecatrienoyl-CoA in the peroxisome. MAR02810_EXP_2 (EC 1.3.99.13), encoded by ACOX1.
- FADH2 + trans-2-cis,cis-5,8-tetradecatrienoyl-CoA -> cis,cis-myristo-5,8-dienoyl-CoA + FAD in the peroxisome. (reversible) (EC 1.3.99.13), encoded by ACOX1.
- cis,cis-myristo-5,8-dienoyl-CoA + O2 -> H2O2 + trans-2-cis,cis-5,8-tetradecatrienoyl-CoA in the peroxisome. MAR03311_EXP_1 (EC 1.3.3.6), encoded by ACOX3.
- H2O + trans-2-cis,cis-5,8-tetradecatrienoyl-CoA -> 3(S)-hydroxy-(5Z,8Z)-tetradecadienoyl-CoA in the peroxisome. MAR03312 (EC 4.2.1.17), encoded by HADHA and EHHADH and ECI1 and ECI2.
- 3(S)-hydroxy-(5Z,8Z)-tetradecadienoyl-CoA + NAD+ -> 3-oxo-cis,cis-5,8-tetradecadienoyl-CoA + H+ + NADH in the peroxisome. MAR03314 (EC 1.1.1.35, 1.1.1.211), encoded by ACAA1 and EHHADH and HSD17B4.
- 3-oxo-cis,cis-5,8-tetradecadienoyl-CoA + CoA -> acetyl-CoA + cis,cis-3,6-dodecadienoyl-CoA in the peroxisome. MAR03315 (EC 2.3.1.16), encoded by ACAA1 and MYO5B.
- cis,cis-3,6-dodecadienoyl-CoA -> trans,cis-lauro-2,6-dienoyl-CoA in the peroxisome. cis,cis-3,6-Dodecadienoyl-CoA delta3-cis-delta2-trans-isomerase (EC 5.3.3.8), encoded by HADHA and EHHADH and ECI1 and ECI2.
- H2O + trans,cis-lauro-2,6-dienoyl-CoA -> (3S)-3-hydroxydodec-cis-6-enoyl-CoA in the peroxisome. MAR03317 (EC 4.2.1.17), encoded by HADHA and EHHADH and ECI1 and ECI2.
- (3S)-3-hydroxydodec-cis-6-enoyl-CoA + NAD+ -> 3-oxolaur-6-cis-enoyl-CoA + H+ + NADH in the peroxisome. MAR03319 (EC 1.1.1.35, 1.1.1.211), encoded by ACAA1 and EHHADH and HSD17B4.
- 3-oxolaur-6-cis-enoyl-CoA + CoA -> 4-cis-decenoyl-CoA + acetyl-CoA in the peroxisome. MAR03320 (EC 2.3.1.16), encoded by ACAA1 and MYO5B.
- cis,cis-myristo-5,8-dienoyl-CoA + O2 -> H2O2 + trans-2-cis,cis-5,8-tetradecatrienoyl-CoA in the peroxisome. MAR03311_EXP_2 (EC 1.3.3.6), encoded by ACOX1.
- cis,cis-palmito-7,10-dienoyl-CoA + O2 -> H2O2 + trans,cis,cis-2,7,10-hexadecatrienoyl-CoA in the peroxisome. MAR03306_EXP_2 (EC 1.3.3.6), encoded by ACOX1.
- linoleoyl-CoA + O2 -> H2O2 + trans,cis,cis-2,9,12-octadecatrienoyl-CoA in the peroxisome. MAR03301_EXP_2 (EC 1.3.3.6), encoded by ACOX1.
- 2,3-cyclic-UMP + H2O -> 3-UMP + H+ in the extracellular. 2',3'-Cyclic-Nucleotide 3'-Phosphodiesterase (EC 3.1.4.37), encoded by CNP.
- 3-UMP + H+ -> 2,3-cyclic-UMP + H2O in the extracellular. 2',3'-Cyclic-Nucleotide 3'-Phosphodiesterase (reversible) (EC 3.1.4.37), encoded by CNP.
- ATP + CoA + oleate -> AMP + oleoyl-CoA + PPi in the endoplasmic reticulum. MAR02959_EXP_1 (EC 6.2.1.3), encoded by ACSL4.
- ATP + CoA + oleate -> AMP + oleoyl-CoA + PPi in the endoplasmic reticulum. MAR02959_EXP_2 (EC 6.2.1.3), encoded by ACSBG1.
- ATP + CoA + oleate -> AMP + oleoyl-CoA + PPi in the endoplasmic reticulum. MAR02959_EXP_3 (EC 6.2.1.3), encoded by ACSL3.
- ATP + CoA + oleate -> AMP + oleoyl-CoA + PPi in the endoplasmic reticulum. MAR02959_EXP_4 (EC 6.2.1.3), encoded by ACSBG2.
- ATP + CoA + oleate -> AMP + oleoyl-CoA + PPi in the endoplasmic reticulum. MAR02959_EXP_5 (EC 6.2.1.3), encoded by SLC27A2.
- ATP + CoA + oleate -> AMP + oleoyl-CoA + PPi in the endoplasmic reticulum. MAR02959_EXP_6 (EC 6.2.1.3), encoded by ACSL1.
- ATP + CoA + oleate -> AMP + oleoyl-CoA + PPi in the endoplasmic reticulum. MAR02959_EXP_7 (EC 6.2.1.3), encoded by ACSL6.
- ATP + CoA + oleate -> AMP + oleoyl-CoA + PPi in the endoplasmic reticulum. MAR02959_EXP_8 (EC 6.2.1.3), encoded by ACSL5.
- prostaglandin E2 -> H2O + prostaglandin A2 in the mitochondria. MAR03016, no gene assigned.
- H2O + prostaglandin A2 -> prostaglandin E2 in the mitochondria. (reversible), no gene assigned.
- alpha-tocopheryl hydroquinone + ubiquinone -> alpha-tocopheryl quinone + ubiquinol in the cytosol. MAR03047 (EC 1.14.99.10), no gene assigned.
- alpha-tocopheryl quinone + ubiquinol -> alpha-tocopheryl hydroquinone + ubiquinone in the cytosol. (reversible) (EC 1.14.99.10), no gene assigned.
- H2O + N-acetyl-seryl-aspartyl-lysyl-proline -> lysyl-proline + N-acetyl-seryl-aspartate in the extracellular. Peptidyl-Dipeptidase A (EC 3.4.15.1), encoded by ACE2.
- lysyl-proline + N-acetyl-seryl-aspartate -> H2O + N-acetyl-seryl-aspartyl-lysyl-proline in the extracellular. Peptidyl-Dipeptidase A (reversible) (EC 3.4.15.1), encoded by ACE2.
- H2O + N-acetyl-seryl-aspartyl-lysyl-proline -> lysyl-proline + N-acetyl-seryl-aspartate in the extracellular. Peptidyl-Dipeptidase A (EC 3.4.15.1), encoded by ACE.
- lysyl-proline + N-acetyl-seryl-aspartate -> H2O + N-acetyl-seryl-aspartyl-lysyl-proline in the extracellular. Peptidyl-Dipeptidase A (reversible) (EC 3.4.15.1), encoded by ACE.
- chloride + H+ + H2O2 -> H2O + hypochlorite in the extracellular. Peroxidase (EC 1.11.1.7), encoded by LPO.
- H2O + hypochlorite -> chloride + H+ + H2O2 in the extracellular. Peroxidase (reversible) (EC 1.11.1.7), encoded by LPO.
- H+ + hypochlorite + nitrite -> H2O + nitryl-chloride in the extracellular. Peroxidase (EC 1.11.1.7), encoded by LPO.
- H2O + nitryl-chloride -> H+ + hypochlorite + nitrite in the extracellular. Peroxidase (reversible) (EC 1.11.1.7), encoded by LPO.
- gamma-CEHC-glucuronide + H2O -> gamma-carboxyethyl-hydroxychroman + glucuronate + H+ in the extracellular. Beta-Glucuronidase (EC 3.2.1.31), encoded by KL.
- gamma-carboxyethyl-hydroxychroman + glucuronate + H+ -> gamma-CEHC-glucuronide + H2O in the extracellular. Beta-Glucuronidase (reversible) (EC 3.2.1.31), encoded by KL.
- 3-carboxy-alpha-chromanol + glucuronate + H+ -> alpha-CEHC-glucuronide + H2O in the extracellular. Beta-Glucuronidase (reversible) (EC 3.2.1.31), encoded by KL.
- alpha-CEHC-glucuronide + H2O -> 3-carboxy-alpha-chromanol + glucuronate + H+ in the extracellular. Beta-Glucuronidase (EC 3.2.1.31), encoded by KL.
- ceramide pool + UDP-galactose -> D-galactosyl-N-acylsphingosine + H+ + UDP in the nucleus. N-Acylsphingosine Galactosyltransferase (EC 2.4.1.47), no gene assigned.
- cortisol + H+ + NADPH -> 11beta-hydroxyandrost-4-ene-3,17-dione + acetaldehyde + H2O + NADP+ in the endoplasmic reticulum. MAR03257 (EC 2.3.1.65), encoded by CYP17A1.
- cholesterol-ester-laur + H2O -> cholesterol + H+ + lauric acid in the lysosome. Steryl-ester acylhydrolase (EC 3.1.1.13), encoded by LIPA.
- cholesterol-ester-laur + H2O -> cholesterol + H+ + lauric acid in the lysosome. Steryl-ester acylhydrolase (EC 3.1.1.13), encoded by CEL.
- cholesterol-ester-tridec + H2O -> cholesterol + H+ + tridecylic acid in the lysosome. Steryl-ester acylhydrolase (EC 3.1.1.13), encoded by LIPA.
- cholesterol-ester-tridec + H2O -> cholesterol + H+ + tridecylic acid in the lysosome. Steryl-ester acylhydrolase (EC 3.1.1.13), encoded by CEL.
- cholesterol-ester-myrist + H2O -> cholesterol + H+ + myristic acid in the lysosome. Steryl-ester acylhydrolase (EC 3.1.1.13), encoded by LIPA.
- cholesterol-ester-myrist + H2O -> cholesterol + H+ + myristic acid in the lysosome. Steryl-ester acylhydrolase (EC 3.1.1.13), encoded by CEL.
- cholesterol-ester-9-tetrade + H2O -> (9E)-tetradecenoic acid + cholesterol + H+ in the lysosome. Steryl-ester acylhydrolase (EC 3.1.1.13), encoded by LIPA.
- cholesterol-ester-9-tetrade + H2O -> (9E)-tetradecenoic acid + cholesterol + H+ in the lysosome. Steryl-ester acylhydrolase (EC 3.1.1.13), encoded by CEL.
- cholesterol-ester-7-tetrade + H2O -> (7Z)-tetradecenoic acid + cholesterol + H+ in the lysosome. Steryl-ester acylhydrolase (EC 3.1.1.13), encoded by LIPA.
- cholesterol-ester-7-tetrade + H2O -> (7Z)-tetradecenoic acid + cholesterol + H+ in the lysosome. Steryl-ester acylhydrolase (EC 3.1.1.13), encoded by CEL.
- cholesterol-ester-5-tetra + H2O -> cholesterol + H+ + physeteric acid in the lysosome. Steryl-ester acylhydrolase (EC 3.1.1.13), encoded by LIPA.
- cholesterol-ester-5-tetra + H2O -> cholesterol + H+ + physeteric acid in the lysosome. Steryl-ester acylhydrolase (EC 3.1.1.13), encoded by CEL.
- cholesterol-ester-penta + H2O -> cholesterol + H+ + pentadecylic acid in the lysosome. Steryl-ester acylhydrolase (EC 3.1.1.13), encoded by LIPA.
- cholesterol-ester-penta + H2O -> cholesterol + H+ + pentadecylic acid in the lysosome. Steryl-ester acylhydrolase (EC 3.1.1.13), encoded by CEL.
- cholesterol-ester-palm + H2O -> cholesterol + H+ + palmitate in the lysosome. Steryl-ester acylhydrolase (EC 3.1.1.13), encoded by LIPA.
- cholesterol-ester-palm + H2O -> cholesterol + H+ + palmitate in the lysosome. Steryl-ester acylhydrolase (EC 3.1.1.13), encoded by CEL.
- cholesterol-ester-7-hexa + H2O -> 7-palmitoleic acid + cholesterol + H+ in the lysosome. Steryl-ester acylhydrolase (EC 3.1.1.13), encoded by LIPA.
- cholesterol-ester-7-hexa + H2O -> 7-palmitoleic acid + cholesterol + H+ in the lysosome. Steryl-ester acylhydrolase (EC 3.1.1.13), encoded by CEL.
- cholesterol-ester-palmn + H2O -> cholesterol + H+ + palmitolate in the lysosome. Steryl-ester acylhydrolase (EC 3.1.1.13), encoded by LIPA.
- cholesterol-ester-palmn + H2O -> cholesterol + H+ + palmitolate in the lysosome. Steryl-ester acylhydrolase (EC 3.1.1.13), encoded by CEL.
- cholesterol-ester-hepta + H2O -> cholesterol + H+ + margaric acid in the lysosome. Steryl-ester acylhydrolase (EC 3.1.1.13), encoded by LIPA.
- cholesterol-ester-hepta + H2O -> cholesterol + H+ + margaric acid in the lysosome. Steryl-ester acylhydrolase (EC 3.1.1.13), encoded by CEL.
- cholesterol-ester-9-heptade + H2O -> 9-heptadecylenic acid + cholesterol + H+ in the lysosome. Steryl-ester acylhydrolase (EC 3.1.1.13), encoded by LIPA.
- cholesterol-ester-9-heptade + H2O -> 9-heptadecylenic acid + cholesterol + H+ in the lysosome. Steryl-ester acylhydrolase (EC 3.1.1.13), encoded by CEL.
- cholesterol-ester-stea + H2O -> cholesterol + H+ + stearate in the lysosome. Steryl-ester acylhydrolase (EC 3.1.1.13), encoded by LIPA.
- cholesterol-ester-stea + H2O -> cholesterol + H+ + stearate in the lysosome. Steryl-ester acylhydrolase (EC 3.1.1.13), encoded by CEL.
- cholesterol-ester-ol + H2O -> cholesterol + H+ + oleate in the lysosome. Steryl-ester acylhydrolase (EC 3.1.1.13), encoded by LIPA.
- cholesterol-ester-ol + H2O -> cholesterol + H+ + oleate in the lysosome. Steryl-ester acylhydrolase (EC 3.1.1.13), encoded by CEL.
- cholesterol-ester-cis-vac + H2O -> cholesterol + cis-vaccenic acid + H+ in the lysosome. Steryl-ester acylhydrolase (EC 3.1.1.13), encoded by LIPA.
- cholesterol-ester-cis-vac + H2O -> cholesterol + cis-vaccenic acid + H+ in the lysosome. Steryl-ester acylhydrolase (EC 3.1.1.13), encoded by CEL.
- cholesterol-ester-9-octa + H2O -> cholesterol + elaidate + H+ in the lysosome. Steryl-ester acylhydrolase (EC 3.1.1.13), encoded by LIPA.
- cholesterol-ester-9-octa + H2O -> cholesterol + elaidate + H+ in the lysosome. Steryl-ester acylhydrolase (EC 3.1.1.13), encoded by CEL.
- cholesterol-ester-7-octade + H2O -> (7Z)-octadecenoic acid + cholesterol + H+ in the lysosome. Steryl-ester acylhydrolase (EC 3.1.1.13), encoded by LIPA.
- cholesterol-ester-7-octade + H2O -> (7Z)-octadecenoic acid + cholesterol + H+ in the lysosome. Steryl-ester acylhydrolase (EC 3.1.1.13), encoded by CEL.
- cholesterol-ester-6,9-octa + H2O -> (6Z,9Z)-octadecadienoic acid + cholesterol + H+ in the lysosome. Steryl-ester acylhydrolase (EC 3.1.1.13), encoded by LIPA.
- cholesterol-ester-6,9-octa + H2O -> (6Z,9Z)-octadecadienoic acid + cholesterol + H+ in the lysosome. Steryl-ester acylhydrolase (EC 3.1.1.13), encoded by CEL.
- cholesterol-ester-nanode + H2O -> cholesterol + H+ + nonadecylic acid in the lysosome. Steryl-ester acylhydrolase (EC 3.1.1.13), encoded by LIPA.
- cholesterol-ester-nanode + H2O -> cholesterol + H+ + nonadecylic acid in the lysosome. Steryl-ester acylhydrolase (EC 3.1.1.13), encoded by CEL.
- cholesterol-ester-eico + H2O -> cholesterol + eicosanoate + H+ in the lysosome. Steryl-ester acylhydrolase (EC 3.1.1.13), encoded by LIPA.
- cholesterol-ester-eico + H2O -> cholesterol + eicosanoate + H+ in the lysosome. Steryl-ester acylhydrolase (EC 3.1.1.13), encoded by CEL.
- cholesterol-ester-9-eicose + H2O -> 9-eicosenoic acid + cholesterol + H+ in the lysosome. Steryl-ester acylhydrolase (EC 3.1.1.13), encoded by LIPA.
- cholesterol-ester-9-eicose + H2O -> 9-eicosenoic acid + cholesterol + H+ in the lysosome. Steryl-ester acylhydrolase (EC 3.1.1.13), encoded by CEL.
- cholesterol-ester-8,11-eico + H2O -> 8,11-eicosadienoic acid + cholesterol + H+ in the lysosome. Steryl-ester acylhydrolase (EC 3.1.1.13), encoded by LIPA.
- cholesterol-ester-8,11-eico + H2O -> 8,11-eicosadienoic acid + cholesterol + H+ in the lysosome. Steryl-ester acylhydrolase (EC 3.1.1.13), encoded by CEL.
- cholesterol-ester-5,8,11-eico + H2O -> cholesterol + H+ + mead acid in the lysosome. Steryl-ester acylhydrolase (EC 3.1.1.13), encoded by LIPA.
- cholesterol-ester-5,8,11-eico + H2O -> cholesterol + H+ + mead acid in the lysosome. Steryl-ester acylhydrolase (EC 3.1.1.13), encoded by CEL.
- cholesterol-ester-heneico + H2O -> cholesterol + H+ + heneicosanoic acid in the lysosome. Steryl-ester acylhydrolase (EC 3.1.1.13), encoded by LIPA.
- cholesterol-ester-heneico + H2O -> cholesterol + H+ + heneicosanoic acid in the lysosome. Steryl-ester acylhydrolase (EC 3.1.1.13), encoded by CEL.
- cholesterol-ester-docosa + H2O -> behenic acid + cholesterol + H+ in the lysosome. Steryl-ester acylhydrolase (EC 3.1.1.13), encoded by LIPA.
- cholesterol-ester-docosa + H2O -> behenic acid + cholesterol + H+ in the lysosome. Steryl-ester acylhydrolase (EC 3.1.1.13), encoded by CEL.
- cholesterol-ester-trico + H2O -> cholesterol + H+ + tricosanoic acid in the lysosome. Steryl-ester acylhydrolase (EC 3.1.1.13), encoded by LIPA.
- cholesterol-ester-trico + H2O -> cholesterol + H+ + tricosanoic acid in the lysosome. Steryl-ester acylhydrolase (EC 3.1.1.13), encoded by CEL.
- cholesterol-ester-tetraco + H2O -> cholesterol + H+ + lignocerate in the lysosome. Steryl-ester acylhydrolase (EC 3.1.1.13), encoded by LIPA.
- cholesterol-ester-tetraco + H2O -> cholesterol + H+ + lignocerate in the lysosome. Steryl-ester acylhydrolase (EC 3.1.1.13), encoded by CEL.
- cholesterol-ester-hexacosa + H2O -> cerotic acid + cholesterol + H+ in the lysosome. Steryl-ester acylhydrolase (EC 3.1.1.13), encoded by LIPA.
- cholesterol-ester-hexacosa + H2O -> cerotic acid + cholesterol + H+ in the lysosome. Steryl-ester acylhydrolase (EC 3.1.1.13), encoded by CEL.
- cholesterol-ester-hexecose + H2O -> cholesterol + H+ + ximenic acid in the lysosome. Steryl-ester acylhydrolase (EC 3.1.1.13), encoded by LIPA.
- cholesterol-ester-hexecose + H2O -> cholesterol + H+ + ximenic acid in the lysosome. Steryl-ester acylhydrolase (EC 3.1.1.13), encoded by CEL.
- cholesterol-ester-linolen + H2O -> cholesterol + H+ + linolenate in the lysosome. Steryl-ester acylhydrolase (EC 3.1.1.13), encoded by LIPA.
- cholesterol-ester-linolen + H2O -> cholesterol + H+ + linolenate in the lysosome. Steryl-ester acylhydrolase (EC 3.1.1.13), encoded by CEL.
- cholesterol-ester-6,9,12,15-octa + H2O -> cholesterol + H+ + stearidonic acid in the lysosome. Steryl-ester acylhydrolase (EC 3.1.1.13), encoded by LIPA.
- cholesterol-ester-6,9,12,15-octa + H2O -> cholesterol + H+ + stearidonic acid in the lysosome. Steryl-ester acylhydrolase (EC 3.1.1.13), encoded by CEL.
- cholesterol-ester-8,11,14,17-eico + H2O -> cholesterol + H+ + omega-3-arachidonic acid in the lysosome. Steryl-ester acylhydrolase (EC 3.1.1.13), encoded by LIPA.
- cholesterol-ester-8,11,14,17-eico + H2O -> cholesterol + H+ + omega-3-arachidonic acid in the lysosome. Steryl-ester acylhydrolase (EC 3.1.1.13), encoded by CEL.
- cholesterol-ester-7,10,13,16,19-docosa + H2O -> cholesterol + DPA + H+ in the lysosome. Steryl-ester acylhydrolase (EC 3.1.1.13), encoded by LIPA.
- cholesterol-ester-7,10,13,16,19-docosa + H2O -> cholesterol + DPA + H+ in the lysosome. Steryl-ester acylhydrolase (EC 3.1.1.13), encoded by CEL.
- cholesterol-ester-9,12,15,18,21-tetra + H2O -> (9Z,12Z,15Z,18Z,21Z)-TPA + cholesterol + H+ in the lysosome. Steryl-ester acylhydrolase (EC 3.1.1.13), encoded by LIPA.
- cholesterol-ester-9,12,15,18,21-tetra + H2O -> (9Z,12Z,15Z,18Z,21Z)-TPA + cholesterol + H+ in the lysosome. Steryl-ester acylhydrolase (EC 3.1.1.13), encoded by CEL.
- cholesterol-ester-6,9,12,15,18,21-tetra + H2O -> (6Z,9Z,12Z,15Z,18Z,21Z)-THA + cholesterol + H+ in the lysosome. Steryl-ester acylhydrolase (EC 3.1.1.13), encoded by LIPA.
- cholesterol-ester-6,9,12,15,18,21-tetra + H2O -> (6Z,9Z,12Z,15Z,18Z,21Z)-THA + cholesterol + H+ in the lysosome. Steryl-ester acylhydrolase (EC 3.1.1.13), encoded by CEL.
- cholesterol-ester-lin + H2O -> cholesterol + H+ + linoleate in the lysosome. Steryl-ester acylhydrolase (EC 3.1.1.13), encoded by LIPA.
- cholesterol-ester-lin + H2O -> cholesterol + H+ + linoleate in the lysosome. Steryl-ester acylhydrolase (EC 3.1.1.13), encoded by CEL.
- cholesterol-ester-gamma-lin + H2O -> cholesterol + gamma-linolenate + H+ in the lysosome. Steryl-ester acylhydrolase (EC 3.1.1.13), encoded by LIPA.
- cholesterol-ester-gamma-lin + H2O -> cholesterol + gamma-linolenate + H+ in the lysosome. Steryl-ester acylhydrolase (EC 3.1.1.13), encoded by CEL.
- cholesterol-ester-dihomo-gamma + H2O -> cholesterol + dihomo-gamma-linolenate + H+ in the lysosome. Steryl-ester acylhydrolase (EC 3.1.1.13), encoded by LIPA.
- cholesterol-ester-dihomo-gamma + H2O -> cholesterol + dihomo-gamma-linolenate + H+ in the lysosome. Steryl-ester acylhydrolase (EC 3.1.1.13), encoded by CEL.
- cholesterol-ester-arach + H2O -> arachidonate + cholesterol + H+ in the lysosome. Steryl-ester acylhydrolase (EC 3.1.1.13), encoded by LIPA.
- cholesterol-ester-arach + H2O -> arachidonate + cholesterol + H+ in the lysosome. Steryl-ester acylhydrolase (EC 3.1.1.13), encoded by CEL.
- cholesterol-ester-7,10,13,16-docosa + H2O -> adrenic acid + cholesterol + H+ in the lysosome. Steryl-ester acylhydrolase (EC 3.1.1.13), encoded by LIPA.
- cholesterol-ester-7,10,13,16-docosa + H2O -> adrenic acid + cholesterol + H+ in the lysosome. Steryl-ester acylhydrolase (EC 3.1.1.13), encoded by CEL.
- cholesterol-ester-9,12,15,18-tetraco + H2O -> (9Z,12Z,15Z,18Z)-TTA + cholesterol + H+ in the lysosome. Steryl-ester acylhydrolase (EC 3.1.1.13), encoded by LIPA.
- cholesterol-ester-9,12,15,18-tetraco + H2O -> (9Z,12Z,15Z,18Z)-TTA + cholesterol + H+ in the lysosome. Steryl-ester acylhydrolase (EC 3.1.1.13), encoded by CEL.
- cholesterol-ester-6,9,12,15,18-tetraco + H2O -> (6Z,9Z,12Z,15Z,18Z)-TPA + cholesterol + H+ in the lysosome. Steryl-ester acylhydrolase (EC 3.1.1.13), encoded by LIPA.
- cholesterol-ester-6,9,12,15,18-tetraco + H2O -> (6Z,9Z,12Z,15Z,18Z)-TPA + cholesterol + H+ in the lysosome. Steryl-ester acylhydrolase (EC 3.1.1.13), encoded by CEL.
- leukotriene B4 + NADP+ -> 5-oxo-12-HETE + H+ + NADPH in the peroxisome. Carbonyl Reductase (NADPH) (EC 1.1.1.184), encoded by DHRS4.
- 5-oxo-12-HETE + H+ + NADPH -> leukotriene B4 + NADP+ in the peroxisome. Carbonyl Reductase (NADPH) (reversible) (EC 1.1.1.184), encoded by DHRS4.
- 5(S)-HETE + NADP+ -> 5-oxo-ETE + H+ + NADPH in the peroxisome. Carbonyl Reductase (NADPH) (EC 1.1.1.184), encoded by DHRS4.
- 5-oxo-ETE + H+ + NADPH -> 5(S)-HETE + NADP+ in the peroxisome. Carbonyl Reductase (NADPH) (reversible) (EC 1.1.1.184), encoded by DHRS4.
- 2 5(S)-HETE + O2 -> 2 leukotriene B4 in the peroxisome. Arachidonate 12-Lipoxygenase (EC 1.13.11.31), no gene assigned.
- 2 5-oxo-ETE + O2 -> 2 5-oxo-12-HETE in the peroxisome. Arachidonate 12-Lipoxygenase (EC 1.13.11.31), no gene assigned.
- 4 Fe2+ + 4 H+ + O2 -> 4 Fe3+ + 2 H2O in the extracellular. Fe(II):oxygen oxidoreductase (EC 1.16.3.1), encoded by CP.
- ascorbate + 2 Fe3+ -> dehydroascorbic acid + 2 Fe2+ + 2 H+ in the extracellular. MAR06395 (EC 1.-.-.-), encoded by CYBRD1.
- 4 Fe2+ + 4 H+ + O2 -> 4 Fe3+ + 2 H2O in the extracellular. Fe(II):oxygen oxidoreductase (EC 1.16.3.1), encoded by HPS3.
- 4 Fe2+ + 4 H+ + O2 -> 4 Fe3+ + 2 H2O in the extracellular. Fe(II):oxygen oxidoreductase (EC 1.16.3.1), encoded by FXN.
- 4 Fe2+ + 4 H+ + O2 -> 4 Fe3+ + 2 H2O in the extracellular. Fe(II):oxygen oxidoreductase (EC 1.16.3.1), encoded by FTH1.
- 4 Fe2+ + 4 H+ + O2 -> 4 Fe3+ + 2 H2O in the extracellular. Fe(II):oxygen oxidoreductase (EC 1.16.3.1), encoded by FTMT.
- ATP + pyridoxamine -> ADP + H+ + pyridoxamine-phosphate in the cytosol. ATP:pyridoxal 5'-phosphotransferase (EC 2.7.1.35), encoded by PDXK.
- H2O + O2 + pyridoxamine-phosphate -> H+ + H2O2 + NH3 + pyridoxal-phosphate in the cytosol. pyridoxamine-5'-phosphate:oxygen oxidoreductase (deaminating) (EC 1.4.3.5), encoded by PNPO.
- H2O + pyridoxamine-phosphate -> Pi + pyridoxamine in the cytosol. pyridoxamine-5'-phosphate phosphohydrolase (EC 3.1.3.74), encoded by PHOSPHO2.
- H2O + O2 + pyridoxamine -> H+ + H2O2 + NH3 + pyridoxal in the cytosol. pyridoxamine:oxygen oxidoreductase (deaminating) (EC 1.4.3.5), encoded by PNPO.